iHQW-TK (6) (AlCenme1/SM-GSMM-H.walsbyi): Arginine and proline metabolism
Organism: an organism or community that the file does not name
30 reactions and 21 genes.
The model file names no subsystems; reactions are grouped by the subsystem or pathway that their identifiers have in BiGG, VMH, KEGG or MetaCyc, so a group may be only a fragment of its pathway.

1. Acetylglutamate kinase (ACGK), EC 2.7.2.8
   N-Acetyl-L-glutamate + ATP → N-Acetyl-L-glutamyl 5-phosphate + ADP  (cytosol)
   Genes: WP_011572884.1

2. N-acetyl-g-glutamyl-phosphate reductase (AGPR), EC 1.2.1.38
   N-Acetyl-L-glutamate 5-semialdehyde + Nicotinamide adenine dinucleotide phosphate + Phosphate ⇌ N-Acetyl-L-glutamyl 5-phosphate + H+ + Nicotinamide adenine dinucleotide phosphate - reduced  (cytosol)
   Genes: WP_011572883.1

3. Acetylornithine deacetylase (ACODA), EC 3.5.1.14, 3.5.1.16
   N2-Acetyl-L-ornithine + H2O → Acetate + Ornithine  (cytosol)
   Genes: WP_011570651.1 or WP_048066661.1

4. Ornithine carbamoyltransferase (OCBT), EC 2.1.3.3
   Carbamoyl phosphate + Ornithine ⇌ L-Citrulline + H+ + Phosphate  (cytosol)
   Genes: WP_011572887.1

5. Argininosuccinate synthase (ARGSS), EC 6.3.4.5
   L-Aspartate + ATP + L-Citrulline → AMP + N(omega)-(L-Arginino)succinate + H+ + Diphosphate  (cytosol)
   Genes: WP_011572879.1

6. Argininosuccinate lyase (ARGSL), EC 4.3.2.1
   N(omega)-(L-Arginino)succinate ⇌ L-Arginine + Fumarate  (cytosol)
   Genes: WP_011572880.1

7. Ornithine cyclodeaminase (ORNCD), EC 4.3.1.12
   Ornithine ⇌ Ammonium + L-Proline  (cytosol)
   Genes: WP_048066652.1

8. Proline dehydrogenase (q8) (PROD3)
   L-Proline + Ubiquinone-8 → 1-Pyrroline-5-carboxylate + H+ + Ubiquinol-8  (cytosol)

9. Pyrroline-5-carboxylate reductase(nadh) (P5CRx), EC 1.5.1.2, 1.5.99.8
   1-Pyrroline-5-carboxylate + 2 H+ + Nicotinamide adenine dinucleotide - reduced → Nicotinamide adenine dinucleotide + L-Proline  (cytosol)
   Genes: WP_011571122.1

10. PROR
   L-Proline ⇌ D-Proline + H+  (cytosol)
   Genes: WP_011570549.1

11. Ornithine transaminase (ORNTA), EC 2.6.1.13
   2-Oxoglutarate + Ornithine ⇌ L-Glutamate 5-semialdehyde + L-Glutamate  (cytosol)
   Genes: WP_011572885.1

12. Acetylornithine transaminase (ACOTA), EC 2.6.1.11
   N2-Acetyl-L-ornithine + 2-Oxoglutarate ⇌ N-Acetyl-L-glutamate 5-semialdehyde + L-Glutamate  (cytosol)
   Genes: WP_011572885.1

13. N-acetylornithine deacetylase (NACODA)
   N-Acetyl-L-glutamate 5-semialdehyde + H2O → Acetate + L-Glutamate 5-semialdehyde  (cytosol)
   Genes: WP_011570651.1 or WP_048066661.1

14. Glutamate 5-kinase (GLU5K), EC 2.7.2.11
   ATP + L-Glutamate → ADP + L-Glutamate 5-phosphate  (cytosol)
   Genes: WP_011571121.1

15. Glutamate-5-semialdehyde dehydrogenase (G5SD), EC 1.2.1.41
   L-Glutamate 5-phosphate + H+ + Nicotinamide adenine dinucleotide phosphate - reduced → L-Glutamate 5-semialdehyde + Nicotinamide adenine dinucleotide phosphate + Phosphate  (cytosol)
   Genes: WP_048066971.1

16. Glutamate 5 semialdehyde dehydrogenase (G5SD2), EC 1.2.1.41
   L-Glutamate 5-phosphate + H+ + Nicotinamide adenine dinucleotide - reduced → L-Glutamate 5-semialdehyde + Nicotinamide adenine dinucleotide + Phosphate  (cytosol)
   Genes: WP_048066971.1

17. Adenosylmethionine decarboxylase (ADMDC), EC 4.1.1.50
   S-Adenosyl-L-methionine + H+ → S-Adenosylmethioninamine + CO2  (cytosol)

18. Spermidine synthase (SPMS), EC 2.5.1.16
   S-Adenosylmethioninamine + Putrescine → 5-Methylthioadenosine + H+ + Spermidine  (cytosol)

19. 5  methylthioadenosine phosphorylase (MTAP), EC 2.4.2.28
   5-Methylthioadenosine + Phosphate → 5-Methylthio-5-deoxy-D-ribose 1-phosphate + Adenine  (cytosol)
   Genes: WP_048066641.1

20. 5-methylthioribose-1-phosphate isomerase (MTRI), EC 5.3.1.23
   5-Methylthio-5-deoxy-D-ribose 1-phosphate ⇌ 5-Methylthio-5-deoxy-D-ribulose 1-phosphate  (cytosol)
   Genes: WP_011571936.1

21. Agmatinase (AGMT), EC 3.5.3.11
   Agmatine + H2O → Putrescine + Urea  (cytosol)
   Genes: WP_011572544.1

22. Putrescine Transaminase (PTRCTA), EC 2.6.1.29, 2.6.1.82
   2-Oxoglutarate + Putrescine → 4-Aminobutanal + L-Glutamate  (cytosol)

23. Aminobutyraldehyde dehydrogenase (ABUTD), EC 1.2.1.-, 1.2.1.19, 1.2.1.3
   4-Aminobutanal + H2O + Nicotinamide adenine dinucleotide → 4-Aminobutanoate + 2 H+ + Nicotinamide adenine dinucleotide - reduced  (cytosol)
   Genes: WP_048066699.1

24. 4-aminobutyrate transaminase (ABTA), EC 2.6.1.19
   4-Aminobutanoate + 2-Oxoglutarate → L-Glutamate + Succinic semialdehyde  (cytosol)
   Genes: WP_011572885.1

25. Succinate-semialdehyde dehydrogenase (NADP) (SSALy), EC 1.2.1.16, 1.2.1.79
   H2O + Nicotinamide adenine dinucleotide phosphate + Succinic semialdehyde → 2 H+ + Nicotinamide adenine dinucleotide phosphate - reduced + Succinate  (cytosol)
   Genes: WP_011570701.1

26. Aminopeptidase (pro-gly) (AMPTASEPG)
   H2O + L-Prolinylglycine → Glycine + L-Proline  (cytosol)

27. Carbamoyl-phosphate synthase (glutamine-hydrolysing) (CBPS), EC 6.3.5.5
   2 ATP + L-Glutamine + H2O + Bicarbonate → 2 ADP + Carbamoyl phosphate + L-Glutamate + 2 H+ + Phosphate  (cytosol)
   Genes: WP_011571996.1 or (WP_011571996.1 and WP_011572510.1)

28. Trans-4-Hydroxy-L-proline:NAD+ 5-oxidoreductase Arginine and proline metabolism EC:1.5.1.2 (HPROx), EC 1.5.1.12
   Trans 4 Hydroxy L proline + Nicotinamide adenine dinucleotide ⇌ L 1 Pyrroline 3 hydroxy 5 carboxylate + 2 H+ + Nicotinamide adenine dinucleotide - reduced  (cytosol)

29. PY5CDHE
   L 1 Pyrroline 3 hydroxy 5 carboxylate + 2 H2O + Nicotinamide adenine dinucleotide phosphate → L erythro 4 Hydroxyglutamate + H+ + Nicotinamide adenine dinucleotide phosphate - reduced  (cytosol)

30. L erythro 4 Hydroxyglutamate2 oxoglutarate aminotransferase (EHGLAT), EC 2.6.1.23
   2-Oxoglutarate + L erythro 4 Hydroxyglutamate → 4 Hydroxy 2 oxoglutarate + L-Glutamate  (cytosol)
   Genes: WP_011570527.1